One subsystem of gapfilled_cpd00010_c0 (C-CoMP-STC/GEM-mit1002), a genome-scale metabolic model of an organism or community that the file does not name: 25 reactions and 33 genes.
The model file names no subsystems; reactions are grouped by the subsystem or pathway that their identifiers have in BiGG, VMH, KEGG or MetaCyc, so a group may be only a fragment of its pathway.

1. ATP:L-aspartate 4-phosphotransferase, EC 2.7.2.4
   ATP + L-Aspartate ⇌ ADP + 4-Phospho-L-aspartate  (cytosol)
   Genes: 756 or 2982

2. L-Aspartate-4-semialdehyde:NADP+ oxidoreductase (phosphorylating), EC 1.2.1.11
   NADPH + H+ + 4-Phospho-L-aspartate → NADP + Phosphate + L-Aspartate4-semialdehyde  (cytosol)
   Genes: 2446 or 1308

3. L-Homoserine:NAD+ oxidoreductase, EC 1.1.1.3
   NAD + L-Homoserine ⇌ NADH + H+ + L-Aspartate4-semialdehyde  (cytosol)
   Genes: 2982

4. L-Homoserine:NADP+ oxidoreductase, EC 1.1.1.3
   NADP + L-Homoserine ⇌ NADPH + H+ + L-Aspartate4-semialdehyde  (cytosol)
   Genes: 2982

5. Aminoacetone:oxygen oxidoreductase(deaminating)(flavin-containing), EC 1.4.3.21, 1.4.3.4
   H2O + O2 + Aminoacetone → NH3 + H2O2 + 2-Oxopropanal  (cytosol)
   Genes: 2596

6. ATP:L-homoserine O-phosphotransferase, EC 2.7.1.39
   ATP + L-Homoserine → ADP + H+ + O-Phospho-L-homoserine  (cytosol)
   Genes: 2981

7. O-phospho-L-homoserine phosphate-lyase (adding water;L-threonine-forming), EC 4.2.3.1, 4.2.99.2
   H2O + O-Phospho-L-homoserine → Phosphate + L-Threonine  (cytosol)
   Genes: 2980

8. L-threonine ammonia-lyase (2-oxobutanoate-forming), EC 4.3.1.19
   L-Threonine → NH3 + 2-Oxobutyrate  (cytosol)
   Genes: 3919

9. L-Threonine:NAD+ oxidoreductase, EC 1.1.1.103
   NAD + L-Threonine ⇌ NADH + H+ + L-2-Amino-acetoacetate  (cytosol)
   Genes: 60

10. O-phospho-L-serine phosphohydrolase, EC 3.1.3.3
   H2O + phosphoserine → Phosphate + L-Serine  (cytosol)
   Genes: 2618

11. L-serine ammonia-lyase, EC 4.2.1.13, 4.3.1.17, 4.3.1.19
   L-Serine → NH3 + Pyruvate  (cytosol)
   Genes: (1927 and 1927) or 3333 or 3919

12. L-Serine:pyruvate aminotransferase, EC 2.6.1.51
   Pyruvate + L-Serine ⇌ L-Alanine + Hydroxypyruvate  (cytosol)
   Genes: 1940 or 1527

13. 5,10-Methylenetetrahydrofolate:glycine hydroxymethyltransferase, EC 2.1.2.1
   H2O + Glycine + 5-10-Methylenetetrahydrofolate ⇌ L-Serine + Tetrahydrofolate  (cytosol)
   Genes: 536 or 2612

14. L-serine hydro-lyase [adding 1-C-(indol-3-yl)glycerol 3-phosphate; L-tryptophan and glyceraldehyde-3-phosphate-forming], EC 4.2.1.20
   L-Serine + Indoleglycerol phosphate → H2O + L-Tryptophan + Glyceraldehyde3-phosphate  (cytosol)
   Genes: 1373 and 1372

15. L-serine hydro-lyase (adding homocysteine; L-cystathionine-forming), EC 4.2.1.22
   L-Serine + Homocysteine ⇌ H2O + (2R)-2-azaniumyl-4-{[(2R)-2-azaniumyl-2-carboxylatoethyl]sulfanyl}butanoate  (cytosol)

16. S-aminomethyldihydrolipoylprotein:(6S)-tetrahydrofolate aminomethyltransferase (ammonia-forming), EC 2.1.2.10
   Tetrahydrofolate + S-Aminomethyldihydrolipoylprotein → NH3 + 5-10-Methylenetetrahydrofolate + Dihydrolipolprotein  (cytosol)
   Genes: 2871 and 2872

17. glycine:lipoylprotein oxidoreductase (decarboxylating and acceptor-aminomethylating), EC 1.4.4.2
   Glycine + H+ + Lipoylprotein → CO2 + S-Aminomethyldihydrolipoylprotein  (cytosol)
   Genes: 2870

18. 3-Phospho-D-glycerate:NAD+ 2-oxidoreductase, EC 1.1.1.95
   NAD + 3-Phosphoglycerate ⇌ NADH + H+ + 3-Phosphonooxypyruvate  (cytosol)
   Genes: 2890 or 3933 or 3054

19. 3-Phosphoserine:2-oxoglutarate aminotransferase, EC 2.6.1.52
   2-Oxoglutarate + phosphoserine ⇌ L-Glutamate + 3-Phosphonooxypyruvate  (cytosol)
   Genes: 2107

20. Glycine:2-oxoglutarate aminotransferase, EC 2.6.1.4, 2.6.1.44
   2-Oxoglutarate + Glycine ⇌ L-Glutamate + Glyoxalate  (cytosol)

21. choline dehydrogenase, EC 1.1.1.1
   NAD + Choline ⇌ NADH + H+ + Betaine aldehyde  (cytosol)
   Genes: 2808 or 616 or 1394 or 3149 or 358 or 1446

22. p-cumic alcohol:NAD+ oxidoreductase, EC 1.2.1.8
   H2O + NAD + Betaine aldehyde → NADH + 2 H+ + BET  (cytosol)
   Genes: 2807

23. p-Cumic alcohol:NADP+ oxidoreductase, EC 1.2.1.8
   H2O + NADP + Betaine aldehyde → NADPH + 2 H+ + BET  (cytosol)
   Genes: 2807

24. Acetyl-CoA:glycine C-acetyltransferase, EC 2.3.1.29
   Acetyl-CoA + Glycine → CoA + L-2-Amino-acetoacetate  (cytosol)
   Genes: 59

25. glycine:oxygen oxidoreductase (deaminating), EC 1.4.3.19, 1.4.3.2, 1.4.3.3
   H2O + O2 + Glycine → NH3 + H2O2 + Glyoxalate  (cytosol)

Genes: 2807, 1927, 3333, 3919, 756, 2982, 536, 2612, 2596, 2446, 1308, 1940, 1527, 2981, 2618, 2980, 2870, 2890, 3933, 3054, 2871, 2872, 60, 2808, 616, 1394, 3149, 358, 1446, 1373, 1372, 59, 2107

Subsystem: Glycine, serine and threonine metabolism